AGORA2 Klebsiella oxytoca 11492 1, a genome-scale metabolic model of Klebsiella oxytoca 11492 1: subsystems with one or two reactions
Reactions are grouped by the subsystem they have in other AGORA2 strains.

1. Salicylate hydroxylase (EC 1.14.13.1)
   1-Hydroxy-2-naphthoate + 2 H+ + NADH + O2 → 1,2-Naphthalenediol + CO2 + H2O + NAD+  (cytoplasm)
   Genes: O3W_RS0100210
2. salicylate,NADH:oxygen oxidoreductase (1-hydroxylating, decarboxylating), EC 1.14.13.1
   H+ + NADH + O2 + Salicylic acid, o-Hydroxybenzoic acid → Catechol + CO2 + H2O + NAD+  (cytoplasm)
   Genes: O3W_RS0100210
Subsystem: Polycyclic aromatic hydrocarbon degradation

1. 3-Hydroxypropionyl-CoA hydro-lyase
   3-hydroxypropanoyl-CoA(4-) ⇌ H2O + acryloyl-CoA(4-)  (cytoplasm)
   Genes: O3W_RS0111400 or O3W_RS0109500
Subsystem: Carbon fixation pathways in prokaryotes

1. 4-Nitrophenyl phosphate phosphohydrolase, EC 3.1.3.1, 3.1.3.2, 3.1.3.41
   4-nitrophenyl phosphate(2-) + H2O → H+ + phosphate + 4-Hydroxynitrobenzene, p-Nitrophenol  (cytoplasm)
   Genes: O3W_RS0113440
Subsystem: Aminobenzoate degradation

1. 2 aminoethylphosphonate pyruvate transaminase, EC 2.6.1.37
   (2-Aminoethyl)phosphonate + Pyruvate → L-alanine + Phosphonoacetaldehyde  (cytoplasm)
   Genes: O3W_RS0103370
Subsystem: Phosphonate and phosphinate metabolism

1. isochorismatase, EC 3.3.2.1
   H2O + Isochorismate → 2,3-Dihydro-2,3-dihydroxybenzoate + Pyruvate  (cytoplasm)
   Genes: O3W_RS0120720 or O3W_RS0113380
2. 2,3-dihydro-2,3-dihydroxybenzoate dehydrogenase, EC 1.3.1.28
   2,3-Dihydro-2,3-dihydroxybenzoate + NAD+ ⇌ 2,3-Dihydroxybenzoate + H+ + NADH  (cytoplasm)
   Genes: O3W_RS0120715
Subsystem: Biosynthesis of siderophore group nonribosomal peptides

1. Glucose-1-Phosphate Thymidylyltransferase, EC 2.7.7.24
   dTTP + D-Glucose 1-phosphate + H+ → dTDP-glucose(2-) + Diphosphate  (cytoplasm)
   Genes: O3W_RS0109210
2. DTDPglucose 4, 6-Dehydratase, EC 4.2.1.46
   dTDP-glucose(2-) → dTDP-4-dehydro-6-deoxy-alpha-D-glucose(2-) + H2O  (cytoplasm)
   Genes: O3W_RS0119245 or O3W_RS0109205 or O3W_RS0119230
Subsystem: Nucleotide sugar metabolism

1. B-galactosidase (Lactulose)
   H2O + Lactulose → D-Fructose + D-Galactose  (cytoplasm)
   Genes: 1134455.3.2770_16.peg or 1134455.3.2927_12.peg or 1134455.3.4365_12.peg
Subsystem: Heparan sulfate degradation

1. glutamyl-tRNA reductase, EC 1.2.1.70
   L-Glutamyl-tRNA(Glu) + H+ + NADPH → L-Glutamate 1-semialdehyde + NADP+ + tRNA (Glu)  (cytoplasm)
   Genes: O3W_RS0115520
2. Glutamyl-tRNA synthetase, EC 6.1.1.17
   ATP + L-glutamate + tRNA (Glu) → AMP + L-Glutamyl-tRNA(Glu) + Diphosphate  (cytoplasm)
   Genes: O3W_RS0123370
Subsystem: tRNA Charging

1. Carboxylic Acid Dissociation, EC 4.2.1.1
   CO2 + H2O ⇌ H+ + Bicarbonate  (cytoplasm)
   Genes: O3W_RS0127880 or O3W_RS0108870 or O3W_RS0129595
Subsystem: Miscellaneous

1. Cystathionine Gamma-Lyase, EC 4.4.1.1
   H2O + selenomethionine ⇌ 2-Oxobutanoate + Methaneselenol + Ammonium  (cytoplasm)
   Genes: 1134455.3.1321.peg
2. Selenophosphate Synthase, EC 2.7.9.3
   ATP + H2O + Selenide → AMP + phosphate + Selenophosphate  (cytoplasm)
   Genes: O3W_RS0112375
Subsystem: Selenoamino acid metabolism

1. Isopentenyl-Diphosphate D-Isomerase, EC 5.3.3.2
   Isopentenyl diphosphate ⇌ Dimethylallyl diphosphate  (cytoplasm)
   Genes: O3W_RS0124825
Subsystem: Squalene and cholesterol synthesis

1. phosphonoacetaldehyde hydrolase, EC 3.11.1.1
   H2O + Phosphonoacetaldehyde → Acetaldehyde + phosphate  (cytoplasm)
   Genes: O3W_RS0103375
Subsystem: Aminophosphonate metabolism

1. Inorganic Diphosphatase, EC 3.6.1.1
   H2O + Diphosphate → H+ + 2 phosphate  (cytoplasm)
   Genes: O3W_RS0104880 or O3W_RS0121115
Subsystem: Oxidative phosphorylation

1. RE1944, EC 2.3.1.65
   ATP + Lipoate ⇌ lipoyl-AMP(1-) + Diphosphate  (cytoplasm)
   Genes: O3W_RS0118450 or O3W_RS0119025 or O3W_RS0118455
Subsystem: Lipoate metabolism